Organism: Pseudomonas aeruginosa
Category: Metabolite Pathway / Metabolic
Propagated by homology from SMP0001604

Summary:
Phospholipids are membrane components in P. aeruginosa. All phospholipids contain sn-glycerol-3-phosphate esterified with fatty acids at the sn-1 and sn-2 positions. The reaction starts from a glycerone phosphate (dihydroxyacetone phosphate) produced in glycolysis. The glycerone phosphate is transformed into an sn-glycerol 3-phosphate (glycerol 3 phosphate) by NADPH-driven glycerol-3-phosphate dehydrogenase. sn-Glycerol 3-phosphate is transformed to a 1-acyl-sn-glycerol 3-phosphate (lysophosphatidic acid). This can be achieved by an sn-glycerol-3-phosphate acyltransferase that interacts either with a long-chain acyl-CoA or with an acyl-[acp]. The 1-acyl-sn-glycerol 3-phosphate is transformed into a 1,2-diacyl-sn-glycerol 3-phosphate (phosphatidic acid) through a 1-acylglycerol-3-phosphate O-acyltransferase. This compound is then converted into a CPD-diacylglycerol through a CTP phosphatidate cytididyltransferase. CPD-diacylglycerol can be transformed either into an L-1-phosphatidylserine or an L-1-phosphatidylglycerol-phosphate through a phosphatidylserine synthase or a phosphatidylglycerophosphate synthase, respectively. The L-1-phosphatidylserine transforms into L-1-phosphatidylethanolamine through a phosphatidylserine decarboxylase. On the other hand, L-1-phosphatidylglycerol-phosphate gets transformed into an L-1-phosphatidyl-glycerol through a phosphatidylglycerophosphatase. These 2 products combine to produce a cardiolipin and an ethanolamine. The L-1 phosphatidyl-glycerol can also interact with cardiolipin synthase resulting in a glycerol and a cardiolipin.

Proteins:
Cardiolipin synthase A (clsA, B7V5T6); acyl-[acp]; Phosphatidylserine decarboxylase proenzyme (psd, A6VD70); Glycerol-3-phosphate acyltransferase (plsB, B7V2U0)

Metabolites:
CDP-DG(16:1(9Z)/18:1(9Z)); CDP-DG(16:1(9Z)/19:0cycw7); CL(16:1(9Z)/18:1(9Z)/16:1(9Z)/19:0cycw7); Carbon dioxide; Coenzyme A; Cytidine monophosphate; Cytidine triphosphate; Dihydroxyacetone phosphate; Ethanolamine; Glycerol; Glycerol 3-phosphate; Hydrogen Ion; L-Serine; LPA(16:1(9Z)/0:0); NADP; NADPH; Oleoyl-CoA; PA(16:1(9Z)/18:1(9Z)); PE(16:1(9Z)/18:1(9Z)); PG(16:1(9Z)/18:1(9Z)); PG(16:1(9Z)/19:0cycw7); PGP(16:1(9Z)/19:0cycw7); PS(16:1(9Z)/18:1(9Z)); Palmitoleyl-CoA; Phosphate; Pyrophosphate; Water; a holo-[acyl-carrier protein]

Reactions:
1. Dihydroxyacetone phosphate + Hydrogen Ion + NADPH => NADP + Glycerol 3-phosphate; catalyst: glycerol-3-phosphate dehydrogenase (aerobic); EC 1.1.1.94
2. CDP-DG(16:1(9Z)/19:0cycw7) + Glycerol 3-phosphate => Cytidine monophosphate + PGP(16:1(9Z)/19:0cycw7) + Hydrogen Ion; EC 2.7.8.5
3. PGP(16:1(9Z)/19:0cycw7) + Water => PG(16:1(9Z)/19:0cycw7) + Phosphate; catalyst: phosphatidylglycerophosphatase
4. PG(16:1(9Z)/19:0cycw7) + PG(16:1(9Z)/18:1(9Z)) => Glycerol + CL(16:1(9Z)/18:1(9Z)/16:1(9Z)/19:0cycw7); catalyst: cardiolipin synthase (clsA); EC 2.7.8.-
5. Palmitoleyl-CoA + Glycerol 3-phosphate => Coenzyme A + LPA(16:1(9Z)/0:0); catalyst: Glycerol-3-phosphate acyltransferase (plsB)
6. LPA(16:1(9Z)/0:0) + Oleoyl-CoA => Coenzyme A + PA(16:1(9Z)/18:1(9Z))
7. PA(16:1(9Z)/18:1(9Z)) + Cytidine triphosphate + Hydrogen Ion => Pyrophosphate + CDP-DG(16:1(9Z)/18:1(9Z))
8. L-Serine + CDP-DG(16:1(9Z)/18:1(9Z)) => Cytidine monophosphate + PS(16:1(9Z)/18:1(9Z)) + Hydrogen Ion
9. PS(16:1(9Z)/18:1(9Z)) + Hydrogen Ion => Carbon dioxide + PE(16:1(9Z)/18:1(9Z)); catalyst: Phosphatidylserine decarboxylase proenzyme (psd)
10. PG(16:1(9Z)/19:0cycw7) + PE(16:1(9Z)/18:1(9Z)) => Ethanolamine + CL(16:1(9Z)/18:1(9Z)/16:1(9Z)/19:0cycw7)
11. LPA(16:1(9Z)/0:0) + acyl-[acp] => PA(16:1(9Z)/18:1(9Z)) + a holo-[acyl-carrier protein]; EC 2.3.1.51
12. acyl-[acp] + Glycerol 3-phosphate => a holo-[acyl-carrier protein] + LPA(16:1(9Z)/0:0); catalyst: Glycerol-3-phosphate acyltransferase (plsB); EC 2.3.1.15

Linked pathways:
Glycolysis and Pyruvate Dehydrogenase (SMP0000807) via Dihydroxyacetone phosphate

References:
PMID 17038190, PMID 28767643, PMID 8654980, PMID 10984043, PMID 19047519

Pathway: Phospholipid Biosynthesis CL(16:1(9Z)/18:1(9Z)/16:1(9Z)/19:0cycw7) (SMP0121914, PW123222)